One subsystem of Path2Models BMID000000141498, a genome-scale metabolic model of Stenotrophomonas maltophilia JV3: 2 reactions and 1 gene.
The model assigns no subsystems; reactions are grouped by the KEGG pathway of their KEGG reaction, so a group may be only a fragment of its pathway. Arrows are two-way because the pipeline did not curate directions.

1. Glycocholate amidohydrolase, EC 3.5.1.24
   glycocholate + H2O <-> glycine + cholate  (intracellular)
   Genes: BurJV3_1803

2. Taurocholate amidohydrolase, EC 3.5.1.24
   H2O + Taurocholate <-> taurine + cholate  (intracellular)
   Genes: BurJV3_1803

Subsystem: Primary bile acid biosynthesis